MD3 (SystemsBioinformatics/pub-data): MetaDraft reactions bigg2v1-gme
Organism: an organism or community that the file does not name
102 reactions and 42 genes.

- 3-Hydroxypropanal + H+ + NADH ⇌ 1,3-Propanediol + NAD+ in the cytosol. 1,3-propanediol dehydrogenase (EC 1.1.1.202), encoded by BP2820.
- 3-Methylbutanoic acid [periplasm] + H+ [periplasm] → 3-Methylbutanoic acid [cytosol] + H+ [cytosol]. H+/Isovalerate symport (periplasm), encoded by BP2478.
- 3-Methylbutanoic acid [periplasm] + Sodium [periplasm] → 3-Methylbutanoic acid [cytosol] + Sodium [cytosol]. Na+/Isovalerate symport (periplasm), encoded by BP2478.
- 3-Oxooctadecanoyl-CoA + CoA ⇌ Acetyl-CoA + Palmitoyl-CoA (n-C16:0CoA) in the cytosol. Acetyl-CoA acyltransferase (hexadecanoyl-CoA), (r), encoded by BP0422 or BP2059.
- 2 Acetyl-CoA ⇌ Acetoacetyl-CoA + CoA in the cytosol. Acetyl-CoA C-acetyltransferase (EC 2.3.1.9), encoded by BP0422 or BP2059.
- Acetyl-CoA + Butanoyl-CoA ⇌ 3-Oxohexanoyl-CoA + CoA in the cytosol. Acetyl-CoA C-acyltransferase (butanoyl-CoA) (r) (EC 2.3.1.16, 2.3.1.9), encoded by BP0422 or BP2059.
- Acetyl-CoA + Hexanoyl-CoA (n-C6:0CoA) ⇌ 3-Oxooctanoyl-CoA + CoA in the cytosol. Acetyl-CoA C-acyltransferase (hexanoyl-CoA) (r) (EC 2.3.1.9), encoded by BP0422 or BP2059.
- Acetyl-CoA + Octanoyl-CoA (n-C8:0CoA) ⇌ 3-Oxodecanoyl-CoA + CoA in the cytosol. Acetyl-CoA C-acyltransferase (octanoyl-CoA) (r) (EC 2.3.1.16, 2.3.1.9), encoded by BP0422 or BP2059.
- Acetyl-CoA + Decanoyl-CoA (n-C10:0CoA) ⇌ 3-Oxododecanoyl-CoA + CoA in the cytosol. Acetyl-CoA C-acyltransferase (decanoyl-CoA) (r) (EC 2.3.1.9), encoded by BP0422 or BP2059.
- Acetyl-CoA + Dodecanoyl-CoA (n-C12:0CoA) ⇌ 3-Oxotetradecanoyl-CoA + CoA in the cytosol. Acetyl-CoA C-acyltransferase (dodecanoyl-CoA) (r) (EC 2.3.1.16, 2.3.1.9), encoded by BP0422 or BP2059.
- Acetyl-CoA + Tetradecanoyl-CoA (n-C14:0CoA) ⇌ 3-Oxohexadecanoyl-CoA + CoA in the cytosol. Acetyl-CoA C-acyltransferase (tetradecanoyl-CoA) (r) (EC 2.3.1.155, 2.3.1.16, 2.3.1.9), encoded by BP0422 or BP2059.
- Acetyl-CoA + Propanoyl-CoA ⇌ 3-Ocopentanoyl-CoA + CoA in the cytosol. Acetyl-CoA C-acyltransferase (3-oxovaleryl-CoA), encoded by BP0422 or BP2059.
- FAD + Palmitoyl-CoA (n-C16:0CoA) ⇌ FADH2 + Trans-Hexadec-2-enoyl-CoA in the cytosol. Acyl-CoA dehydrogenase (hexadecanoyl-CoA) (EC 1.3.3.6, 1.3.8.7, 1.3.8.8, 1.3.8.9, 1.3.99.-, 1.3.99.3), encoded by BP0653 or BP0652 or BP0964.
- Hexadecenoyl-CoA (n-C16:1CoA) ⇌ Trans-Hexadec-2-enoyl-CoA in the cytosol. 3-cis-2-trans-enoyl-CoA isomerase (EC 5.3.3.8), encoded by BP0417.
- (S)-3-Hydroxyhexadecanoyl-CoA ⇌ H2O + Trans-Hexadec-2-enoyl-CoA in the cytosol. 3-hydroxyacyl-CoA dehydratase (3-hydroxyhexadecanoyl-CoA) (EC 4.2.1.17, 4.2.1.74), encoded by BP0417.
- Butanoyl-CoA + FAD ⇌ Crotonoyl-CoA + FADH2 in the cytosol. Acyl-CoA dehydrogenase (butanoyl-CoA) (EC 1.3.3.6, 1.3.8.1, 1.3.8.7, 1.3.99.-, 1.3.99.3), encoded by BP0653 or BP0652 or BP0964.
- (S)-3-Hydroxybutanoyl-CoA ⇌ Crotonoyl-CoA + H2O in the cytosol. 3-hydroxyacyl-CoA dehydratase (3-hydroxybutanoyl-CoA) (EC 4.2.1.150, 4.2.1.17, 4.2.1.55), encoded by BP0417.
- FAD + Hexanoyl-CoA (n-C6:0CoA) ⇌ FADH2 + Trans-Hex-2-enoyl-CoA in the cytosol. Acyl-CoA dehydrogenase (hexanoyl-CoA) (EC 1.3.99.3), encoded by BP0653 or BP0652 or BP0964.
- (S)-3-Hydroxyhexanoyl-CoA ⇌ H2O + Trans-Hex-2-enoyl-CoA in the cytosol. 3-hydroxyacyl-CoA dehydratase (3-hydroxyhexanoyl-CoA) (EC 4.2.1.17, 4.2.1.74), encoded by BP0417.
- FAD + Octanoyl-CoA (n-C8:0CoA) ⇌ FADH2 + Trans-Oct-2-enoyl-CoA in the cytosol. Acyl-CoA dehydrogenase (octanoyl-CoA) (EC 1.3.3.6, 1.3.8.7, 1.3.8.8, 1.3.99.-, 1.3.99.3), encoded by BP0653 or BP0652 or BP0964.
- (S)-3-Hydroxyoctanoyl-CoA ⇌ H2O + Trans-Oct-2-enoyl-CoA in the cytosol. 3-hydroxyacyl-CoA dehydratase (3-hydroxyoctanoyl-CoA) (EC 4.2.1.17, 4.2.1.74), encoded by BP0417.
- Decanoyl-CoA (n-C10:0CoA) + FAD ⇌ Trans-Dec-2-enoyl-CoA + FADH2 in the cytosol. Acyl-CoA dehydrogenase (decanoyl-CoA) (EC 1.3.99.3), encoded by BP0653 or BP0652 or BP0964.
- (S)-3-Hydroxydecanoyl-CoA ⇌ Trans-Dec-2-enoyl-CoA + H2O in the cytosol. 3-hydroxyacyl-CoA dehydratase (3-hydroxydecanoyl-CoA) (EC 4.2.1.17, 4.2.1.74), encoded by BP0417.
- Dodecanoyl-CoA (n-C12:0CoA) + FAD ⇌ Trans-Dodec-2-enoyl-CoA + FADH2 in the cytosol. Acyl-CoA dehydrogenase (dodecanoyl-CoA) (EC 1.3.3.6, 1.3.8.7, 1.3.8.8, 1.3.99.-, 1.3.99.3), encoded by BP0653 or BP0652 or BP0964.
- (S)-3-Hydroxydodecanoyl-CoA ⇌ Trans-Dodec-2-enoyl-CoA + H2O in the cytosol. 3-hydroxyacyl-CoA dehydratase (3-hydroxydodecanoyl-CoA) (EC 4.2.1.17, 4.2.1.74), encoded by BP0417.
- FAD + Tetradecanoyl-CoA (n-C14:0CoA) ⇌ FADH2 + Trans-Tetradec-2-enoyl-CoA in the cytosol. Acyl-CoA dehydrogenase (tetradecanoyl-CoA) (EC 1.3.3.6, 1.3.8.7, 1.3.8.8, 1.3.8.9, 1.3.99.-, 1.3.99.3), encoded by BP0653 or BP0652 or BP0964.
- Tetradecenoyl-CoA (n-C14:1CoA) ⇌ Trans-Tetradec-2-enoyl-CoA in the cytosol. 3-cis-2-trans-enoyl-CoA isomerase (EC 5.3.3.8), encoded by BP0417.
- (S)-3-Hydroxytetradecanoyl-CoA ⇌ H2O + Trans-Tetradec-2-enoyl-CoA in the cytosol. 3-hydroxyacyl-CoA dehydratase (3-hydroxytetradecanoyl-CoA) (EC 4.2.1.17, 4.2.1.74), encoded by BP0417.
- FAD + Stearoyl-CoA (n-C18:0CoA) ⇌ FADH2 + Trans-Octadec-2-enoyl-CoA in the cytosol. Acyl-CoA dehydrogenase (octadecanoyl-CoA), encoded by BP0653 or BP0652 or BP0964.
- Octadecenoyl-CoA (n-C18:1CoA) ⇌ Trans-Octadec-2-enoyl-CoA in the cytosol. 3-cis-2-trans-enoyl-CoA isomerase (EC 5.3.3.8), encoded by BP0417.
- (S)-3-Hydroxyoctadecanoyl-CoA ⇌ H2O + Trans-Octadec-2-enoyl-CoA in the cytosol. 3-hydroxyacyl-CoA dehydratase (3-hydroxyoctadecanoyl-CoA) (EC 4.2.1.134, 4.2.1.17), encoded by BP0417.
- Acetate [periplasm] + H+ [periplasm] → Acetate [cytosol] + H+ [cytosol]. Acetate reversible transport via proton symport (periplasm), encoded by BP2478.
- Acetate [periplasm] + Sodium [periplasm] → Acetate [cytosol] + Sodium [cytosol]. Na+/Acetate symport (periplasm), encoded by BP2478.
- D-Glyceraldehyde + H+ + NADH ⇌ Glycerol + NAD+ in the cytosol. Alcohol dehydrogenase (glycerol) (EC 1.1.1.21, 1.1.1.72), encoded by BP2820.
- Ethanol + NAD+ ⇌ Acetaldehyde + H+ + NADH in the cytosol. Alcohol dehydrogenase (ethanol) (EC 1.1.1.1, 1.1.1.71), encoded by BP2820.
- H+ + NADH + Propanal ⇌ NAD+ + 1-Propanol in the cytosol. Alcohol dehydrogenase Propanal (EC 1.1.1.1, 1.1.1.202), encoded by BP2820.
- Butanol + NAD+ ⇌ Butanal + H+ + NADH in the cytosol. Alcohol dehydrogenase (butanol) (EC 1.1.1.-), encoded by BP2820.
- ATP + Benzoate + CoA + 4 H+ → AMP + Benzoyl-CoA + Diphosphate in the cytosol. Benzoate CoA ligase (EC 6.2.1.25), encoded by BP0311.
- CoA + 4 H+ + O-Succinylbenzoyl-CoA ⇌ Benzoyl-CoA + Succinyl-CoA in the cytosol. Benzoylsuccinyl-CoA thiolase, encoded by BP2099.
- Benzylsuccinate + Succinyl-CoA ⇌ Benzylsuccinyl-CoA + Succinate in the cytosol. Benzylsuccinate CoA-transferase (EC 2.8.3.15), encoded by BP0438.
- 4-Hydroxybenzoate + ATP + CoA → 4 hydroxybenoyl CoA + AMP + Diphosphate in the cytosol. 4-hydroxybenzoate--coenzyme A ligase (EC 6.2.1.27), encoded by BP0311.
- ATP [cytosol] + Butanesulfonate [periplasm] + H2O [cytosol] → ADP [cytosol] + Butanesulfonate [cytosol] + H+ [cytosol] + Phosphate [cytosol]. Butanesulfonate transport via ABC system (periplasm), encoded by BP1708 or BP3705.
- Butyrate (n-C4:0) [periplasm] + Sodium [periplasm] → Butyrate (n-C4:0) [cytosol] + Sodium [cytosol]. Butyrate transport via sodium symport (periplasm), encoded by BP2478.
- Cadmium [cytosol] + H+ [periplasm] + Potassium [periplasm] → Cadmium [periplasm] + H+ [cytosol] + Potassium [cytosol]. Cadmium (Cd+2) transport out via proton antiport (periplasm), encoded by BP0828.
- Co2+ [cytosol] + H+ [periplasm] + Potassium [periplasm] → Co2+ [periplasm] + H+ [cytosol] + Potassium [cytosol]. Cobalt transport out via proton antiporter (periplasm), encoded by BP0828.
- ATP [cytosol] + Chromate [periplasm] + H2O [cytosol] → ADP [cytosol] + Chromate [cytosol] + H+ [cytosol] + Phosphate [cytosol]. Chromate transport via ABC system (periplasm), encoded by BP0966 and BP0969.
- Cytosine + H2O + H+ → Ammonium + Uracil in the cytosol. Cytosine deaminase (EC 3.5.4.1), encoded by BP1700.
- L-Aspartate 4-semialdehyde + H+ + NADPH + Putrescine → Carboxyspermidine + H2O + NADP+ in the cytosol. Carboxyspermidine dehydrogenase (EC 1.5.1.43), encoded by BP0732.
- Carboxyspermidine + H+ → CO2 + Spermidine in the cytosol. Carboxynorspermidine decarboxylase (EC 4.1.1.-, 4.1.1.96), encoded by BP0731.
- Dodecanoyl-ACP (n-C12:0ACP) + KDO(2)-lipid IV(A) → Acyl carrier protein + KDO(2)-lipid IV(A) with laurate in the cytosol. Endotoxin Synthesis (lauroyl transferase) (EC 2.3.1.241), encoded by BP3072.
- Dodecanoyl-ACP (n-C12:0ACP) + KDO(2)-lipid IV(A) (glucosediaminyl) → Acyl carrier protein + KDO(2)-lipid IV(A) with laurate (glucosediaminyl) in the cytosol. Endotoxin Synthesis (lauroyl transferase) (glucosediaminyl), encoded by BP3072.
- Fe2+ [cytosol] + H+ [periplasm] + Potassium [periplasm] → Fe2+ [periplasm] + H+ [cytosol] + Potassium [cytosol]. Iron(II) transport out via antiport (periplasm), encoded by BP0828.
- 2 Flavodoxin reduced + H+ + NADH + 2 NADP+ ⇌ 2 Flavodoxin semi oxidized + NAD+ + 2 NADPH in the cytosol. Flavodoxin : nadp reductase, encoded by BP0847.
- ADP-L-glycero-D-manno-heptose + Heptosyl-kdo2-lipidA → ADP + H+ + Heptosyl-heptosyl-kdo2-lipidA in the cytosol. Heptosyltransferase II (LPS core synthesis) (EC 2), encoded by BP2322.
- Heptosyl-heptosyl-kdo2-lipidA + UDPglucose → Glucosyl-heptosyl-heptosyl-kdo2-lipidA + H+ + UDP in the cytosol. Glucosyltransferase (LPS core synthesis) (glucosyl-(1->4Hep1)-heptosyl-(1->3)-heptosyl-(1->5)-kdo2-lipidA), encoded by BP2329.
- ADP-L-glycero-D-manno-heptose + Heptosyl-kdo2-lipidA (glucosediaminyl) → ADP + H+ + Heptosyl-heptosyl-kdo2-lipidA (glucosediaminyl) in the cytosol. Heptosyltransferase II (LPS core synthesis) (glucosediaminyl), encoded by BP2322.
- Heptosyl-heptosyl-kdo2-lipidA (glucosediaminyl) + UDPglucose → Glucosyl-heptosyl-heptosyl-kdo2-lipidA (glucosediamine) + H+ + UDP in the cytosol. Glucosyltransferase (LPS core synthesis) (glucosediamine) (glucosyl-(1->4Hep1)-heptosyl-(1->3)-heptosyl-(1->5)-kdo2-lipidA), encoded by BP2329.
- Heptosyl-glucosyl-heptosyl-heptosyl-kdo2-lipidA + Undecaprenyl phosphate-4-amino-4-deoxy-L-arabinose → 4-Amino-4-deoxy-L-arabinose modified core oligosaccharide lipid A (G. metallireducens, variant 1) + Undecaprenyl phosphate in the periplasm. 4-amino-4-deoxy-L-arabinotransferase (LPS lipid A modification, periplasmic face of membrane)), encoded by BP0398.
- Heptosyl-glucosyl-heptosyl-heptosyl-kdo2-lipidA (glucosediamine) + Undecaprenyl phosphate-4-amino-4-deoxy-L-arabinose → 4-Amino-4-deoxy-L-arabinose modified core oligosaccharide lipid A (G. metallireducens, variant 2) + Undecaprenyl phosphate in the periplasm. 4-amino-4-deoxy-L-arabinotransferase (LPS lipid A modification, periplasmic face of membrane)), encoded by BP0398.
- L-Cysteate [periplasm] + ATP [cytosol] + H2O [cytosol] → L-Cysteate [cytosol] + ADP [cytosol] + H+ [cytosol] + Phosphate [cytosol]. L-cysteate transport via ABC system (periplasm), encoded by BP1708 or BP3705.
- 3-Methylbut-2-enoyl-CoA + ATP + Bicarbonate → 3-Methylglutaconyl-CoA + ADP + H+ + Phosphate in the cytosol. Methylcrotonoyl-CoA carboxylase (EC 6.4.1.4), encoded by BP0449 and BP0448.
- 3-Methylglutaconyl-CoA + H2O ⇌ Hydroxymethylglutaryl CoA in the cytosol. Methylglutaconyl-CoA hydratase (EC 4.2.1.18), encoded by BP1702.
- 5-Methylcytosine + H2O + H+ → Ammonium + Thymine in the cytosol. 5-Methylcytosine aminohydrolase (EC 3.5.4.1), encoded by BP1700.
- ATP [cytosol] + H2O [cytosol] + Molybdate [periplasm] → ADP [cytosol] + H+ [cytosol] + Molybdate [cytosol] + Phosphate [cytosol]. Molybdate transport via ABC system (periplasm) (EC 3.6.3.29), encoded by BP0966 and BP0969.
- Maltohexaose → Maltotetraosyltrehalose in the cytosol. Maltooligosyltrehalose synthase (maltohexaose), encoded by BP1323.
- H2O + Maltotetraosyltrehalose → Maltotetraose + Trehalose in the cytosol. Maltooligosyltrehalose trehalohydrolase (maltotetraosyltrehalose), encoded by BP1326.
- Maltotetraose → Maltosyltrehalose in the cytosol. Maltooligosyltrehalose synthase (maltotetraose), encoded by BP1323.
- H2O + Maltosyltrehalose → Maltose + Trehalose in the cytosol. Maltooligosyltrehalose trehalohydrolase (maltosyltrehalose), encoded by BP1326.
- Trehalose ⇌ Maltose in the cytosol. Maltose trehalose isomerase (EC 5.4.99.16), encoded by BP1329.
- Maltoheptaose → Maltopentaosyltrehalose in the cytosol. Maltooligosyltrehalose synthase (maltoheptaose), encoded by BP1323.
- H2O + Maltopentaosyltrehalose → Maltopentaose + Trehalose in the cytosol. Maltooligosyltrehalose trehalohydrolase (maltopentaosyltrehalose), encoded by BP1326.
- Maltopentaose → Maltotriosyltrehalose in the cytosol. Maltooligosyltrehalose synthase (maltopentaose), encoded by BP1323.
- H2O + Maltotriosyltrehalose → Maltotriose + Trehalose in the cytosol. Maltooligosyltrehalose trehalohydrolase (maltotriosyltrehalose), encoded by BP1326.
- NADP+ → 3',5'-cyclic adenosine monophosphate-2'-phosphate + NMN in the cytosol. Nicotinamide adenine dinucleotide phosphate cyclase, encoded by BP0160.
- H+ [periplasm] + Potassium [periplasm] + Nickel [cytosol] → H+ [cytosol] + Potassium [cytosol] + Nickel [periplasm]. Nickel transport out via antiport (periplasm), encoded by BP0828.
- Butanoyl-CoA + Phosphate ⇌ Butanoyl phosphate + CoA in the cytosol. Phosphate butyryltransferase (EC 2.3.1.19), encoded by BP1004.
- H2O + E-Phenylitaconyl-CoA ⇌ (Hydroxymethylphenyl)succinyl-CoA in the cytosol. Phenylitaconyl-CoA hydratase (EC 4.2.1.-), encoded by BP3706.
- H+ [periplasm] + Propionate (n-C3:0) [periplasm] → H+ [cytosol] + Propionate (n-C3:0) [cytosol]. H+/Propionate symporter (periplasm), encoded by BP2478.
- Sodium [periplasm] + Propionate (n-C3:0) [periplasm] → Sodium [cytosol] + Propionate (n-C3:0) [cytosol]. Na+/Propionate symporter (periplasm), encoded by BP2478.
- H+ [periplasm] + Pyruvate [periplasm] → H+ [cytosol] + Pyruvate [cytosol]. Pyruvate reversible transport via proton symport (periplasm), encoded by BP2478.
- Sodium [periplasm] + Pyruvate [periplasm] → Sodium [cytosol] + Pyruvate [cytosol]. Pyruvate transport via sodium symport, encoded by BP2478.
- ATP [cytosol] + H2O [cytosol] + Sulfite [periplasm] → ADP [cytosol] + H+ [cytosol] + Phosphate [cytosol] + Sulfite [cytosol]. Sulfite transport via ABC system (periplasm), encoded by BP0966 and BP0969.
- ATP [cytosol] + H2O [cytosol] + Sulfate [periplasm] → ADP [cytosol] + H+ [cytosol] + Phosphate [cytosol] + Sulfate [cytosol]. Sulfate transport via ABC system (periplasm) (EC 3.6.3.25), encoded by BP0966 and BP0969.
- ATP [cytosol] + H2O [cytosol] + Sulfoacetate [periplasm] → ADP [cytosol] + H+ [cytosol] + Phosphate [cytosol] + Sulfoacetate [cytosol]. Sulfoacetate transport via ABC system (periplasm), encoded by BP3705 or BP1708.
- ATP [cytosol] + H2O [cytosol] + Thiosulfate [periplasm] → ADP [cytosol] + H+ [cytosol] + Phosphate [cytosol] + Thiosulfate [cytosol]. Thiosulfate transport via ABC system (periplasm) (EC 3.6.3.25), encoded by BP0966 and BP0969.
- ATP [cytosol] + H2O [cytosol] + Tungstate [periplasm] → ADP [cytosol] + H+ [cytosol] + Phosphate [cytosol] + Tungstate [cytosol]. Tungstate transport via ABC system (periplasm) (EC 3.6.3.55), encoded by BP0966 and BP0969.
- H2O + UDP-2,3-bis(3-hydroxytetradecanoyl)glucosediamine → 2 H+ + 2,3-Bis(3-hydroxytetradecanoyl)-beta-D-glucosediamine 1-phosphate + UMP in the cytosol. UDP-N-2,N-3-di-(3-hydroxyacyl)glucosediamine pyrophosphatase, encoded by BP2376.
- FAD + Pentanoyl-CoA ⇌ FADH2 + Pent-2-enoyl-CoA in the cytosol. Acyl-CoA dehydrogenase (pentanoyl-CoA), encoded by BP0653 or BP0652 or BP0964.
- 3-Hydroxypentoyl-CoA ⇌ H2O + Pent-2-enoyl-CoA in the cytosol. 3-hydroxyacyl-CoA dehydratase (3-hydroxypentanoyl-CoA), encoded by BP0417.
- H+ [periplasm] + Potassium [periplasm] + Zinc [cytosol] → H+ [cytosol] + Potassium [cytosol] + Zinc [periplasm]. Zinc transport out via antiport (periplasm), encoded by BP0828.
- 2 S-Adenosyl-L-methionine + Coproporphyrinogen III + 2 Ferredoxin (oxidized form 4:2) + 2 NADPH → 2 CO2 + 2 5'-Deoxyadenosine + 2 Ferredoxin (reduced form 4:2) + 2 H+ + 2 L-Methionine + 2 NADP+ + Protoporphyrinogen IX in the cytosol. Oxygen Independent coproporphyrinogen-III oxidase, encoded by BP1595.
- Ferredoxin (oxidized form 4:2) [cytosol] + 2 H+ [periplasm] + 2 Perimplasmic cytochromes c type reduced 1 [periplasm] ⇌ Ferredoxin (reduced form 4:2) [cytosol] + 2 H+ [cytosol] + 2 Periplasmic cytochromes c type oxidized 1 [periplasm]. Ferredoxin cytochrome c reductase ( 2 protons), encoded by BP3582.
- Ferredoxin (reduced form 4:2) + H+ + NADH + 2 NADP+ ⇌ Ferredoxin (oxidized form 4:2) + NAD+ + 2 NADPH in the cytosol. Ferredoxin : nadp reductase, encoded by BP0847.
- FADH2 + Ferredoxin (reduced form 4:2) + 2 NAD+ ⇌ FAD + Ferredoxin (oxidized form 4:2) + 2 NADH in the cytosol. NAD:FAD oxidoreductase, encoded by BP0962 or BP0961.
- FADH2 + Menaquinone 8 → FAD + Menaquinol 8 in the cytosol. Menaquinone:FAD oxidoreductase, encoded by BP0962.
- Menaquinol 8 [cytosol] → Hydrogen [periplasm] + Menaquinone 8 [cytosol]. Hydrogenase (menaquinole, no proton translocation) (periplasm), encoded by BP3166. Closed in the default model.
- H+ + Menaquinone 8 + NADPH → Menaquinol 8 + NADP+ in the cytosol. NADPH Quinone Reductase (Menaquinone-8), encoded by BP0847.
- 2-Oxoglutarate + L-Glutamine + H+ + NADH → 2 L-Glutamate + NAD+ in the cytosol. Glutamate synthase  NADH2 (EC 1.4.1.14), encoded by BP3521.
- L-Glutamate + UDP-2-acetamido-2-deoxy-alpha-D-ribo-hexopyranos-3-ulose ⇌ 2-Oxoglutarate + UDP-2-N-acetylglucose-2,3-diamine in the cytosol. UDP-2-acetamido-2-deoxy-alpha-D-ribo-hexopyranos-3-ulose 3-aminotransferase, encoded by BP0091.
- 2 H+ + 2 Nitric oxide + 2 Rubredoxin reduced → H2O + Nitrous oxide + 2 Rubredoxin oxidized in the cytosol. Nitric oxide reductase (rubredoxin), encoded by BP0318.
- NADH + 2 Rubredoxin oxidized → H+ + NAD+ + 2 Rubredoxin reduced in the cytosol. Rubredoxin oxidoreductase, encoded by BP0318.
- 4 H+ + O2 + 4 Rubredoxin reduced → 2 H2O + 4 Rubredoxin oxidized in the cytosol. Rubredoxin oxygen reductase, encoded by BP0318.